# Fatty acid metabolism - Burkholderia cenocepacia H111
KEGG pathway bceo01212
Organism: Burkholderia cenocepacia H111 (Prokaryotes > Bacteria > Betaproteobacteria > Burkholderia)
The steps and any description are KEGG's general ones. This genome's genes are matched to them by orthology.
Class: Pathway map

Fatty acid biosynthesis, elongation (module M00083, complete in this genome)
Step 1: Acetyl-[acyl-carrier protein] + Malonyl-[acyl-carrier protein] => Acetoacetyl-[acp]. Acetyl-[acyl-carrier protein] + Malonyl-[acyl-carrier protein] <=> Acetoacetyl-[acp] + CO2 + Acyl-carrier protein (R04355, EC 2.3.1.179, 2.3.1.41). Catalysed by 3-oxoacyl-[acyl-carrier-protein] synthase I: I35_2833; 3-oxoacyl-[acyl-carrier-protein] synthase II: fabF (I35_0993), I35_7434.
Step 2: Acetoacetyl-[acp] => (3R)-3-Hydroxybutanoyl-[acyl-carrier protein]. (3R)-3-Hydroxybutanoyl-[acyl-carrier protein] + NADP+ <=> Acetoacetyl-[acp] + NADPH + H+ (R04533, EC 1.1.1.100). Catalysed by 3-oxoacyl-[acyl-carrier protein] reductase: fabG (I35_0991), I35_1323, I35_2312, I35_2453, fabG (I35_2485), I35_2549, I35_2825, I35_4463, I35_4536, I35_5486, I35_5833, I35_6475, I35_7164.
Step 3: (3R)-3-Hydroxybutanoyl-[acyl-carrier protein] => But-2-enoyl-[acyl-carrier protein]. (3R)-3-Hydroxybutanoyl-[acyl-carrier protein] <=> But-2-enoyl-[acyl-carrier protein] + H2O (R04428, EC 4.2.1.59). Catalysed by 3-hydroxyacyl-[acyl-carrier-protein] dehydratase: fabZ (I35_2006), I35_7438.
Step 4: But-2-enoyl-[acyl-carrier protein] => Butyryl-[acp]. Butyryl-[acp] + NAD+ <=> But-2-enoyl-[acyl-carrier protein] + NADH + H+ (R04429, EC 1.3.1.9). Catalysed by enoyl-[acyl-carrier protein] reductase / trans-2-enoyl-CoA reductase (NAD+): I35_6544.
Step 5: Butyryl-[acp] + Malonyl-[acyl-carrier protein] => 3-Oxohexanoyl-[acp]. Butyryl-[acp] + Malonyl-[acyl-carrier protein] <=> 3-Oxohexanoyl-[acp] + CO2 + Acyl-carrier protein (R04952, EC 2.3.1.179, 2.3.1.41). Catalysed by 3-oxoacyl-[acyl-carrier-protein] synthase I: I35_2833; 3-oxoacyl-[acyl-carrier-protein] synthase II: fabF, I35_7434.
Step 6: 3-Oxohexanoyl-[acp] => (3R)-3-Hydroxyhexanoyl-[acyl-carrier protein]. (3R)-3-Hydroxyhexanoyl-[acyl-carrier protein] + NADP+ <=> 3-Oxohexanoyl-[acp] + NADPH + H+ (R04953, EC 1.1.1.100). Catalysed by 3-oxoacyl-[acyl-carrier protein] reductase: fabG, I35_1323, I35_2312, I35_2453, I35_2549, I35_2825, I35_4463, I35_4536, I35_5486, I35_5833, I35_6475, I35_7164.
Step 7: (3R)-3-Hydroxyhexanoyl-[acyl-carrier protein] => trans-Hex-2-enoyl-[acp]. (3R)-3-Hydroxyhexanoyl-[acyl-carrier protein] <=> trans-Hex-2-enoyl-[acp] + H2O (R04954, EC 4.2.1.59). Catalysed by 3-hydroxyacyl-[acyl-carrier-protein] dehydratase: fabZ, I35_7438.
Step 8: trans-Hex-2-enoyl-[acp] => Hexanoyl-[acp]. Hexanoyl-[acp] + NAD+ <=> trans-Hex-2-enoyl-[acp] + NADH + H+ (R04955, EC 1.3.1.9). Catalysed by enoyl-[acyl-carrier protein] reductase / trans-2-enoyl-CoA reductase (NAD+): I35_6544.
Step 9: Hexanoyl-[acp] + Malonyl-[acyl-carrier protein] => 3-Oxooctanoyl-[acp]. Hexanoyl-[acp] + Malonyl-[acyl-carrier protein] <=> 3-Oxooctanoyl-[acp] + CO2 + Acyl-carrier protein (R04957, EC 2.3.1.179, 2.3.1.41). Catalysed by 3-oxoacyl-[acyl-carrier-protein] synthase I: I35_2833; 3-oxoacyl-[acyl-carrier-protein] synthase II: fabF, I35_7434.
Step 10: 3-Oxooctanoyl-[acp] => (3R)-3-Hydroxyoctanoyl-[acyl-carrier protein]. (3R)-3-Hydroxyoctanoyl-[acyl-carrier protein] + NADP+ <=> 3-Oxooctanoyl-[acp] + NADPH + H+ (R04536, EC 1.1.1.100). Catalysed by 3-oxoacyl-[acyl-carrier protein] reductase: fabG, I35_1323, I35_2312, I35_2453, I35_2549, I35_2825, I35_4463, I35_4536, I35_5486, I35_5833, I35_6475, I35_7164.
Step 11: (3R)-3-Hydroxyoctanoyl-[acyl-carrier protein] => trans-Oct-2-enoyl-[acp]. (3R)-3-Hydroxyoctanoyl-[acyl-carrier protein] <=> trans-Oct-2-enoyl-[acp] + H2O (R04537, EC 4.2.1.59). Catalysed by 3-hydroxyacyl-[acyl-carrier-protein] dehydratase: fabZ, I35_7438.
Step 12: trans-Oct-2-enoyl-[acp] => Octanoyl-[acp]. Octanoyl-[acp] + NAD+ <=> trans-Oct-2-enoyl-[acp] + NADH + H+ (R04958, EC 1.3.1.9). Catalysed by enoyl-[acyl-carrier protein] reductase / trans-2-enoyl-CoA reductase (NAD+): I35_6544.
Step 13: Octanoyl-[acp] + Malonyl-[acyl-carrier protein] => 3-Oxodecanoyl-[acp]. Octanoyl-[acp] + Malonyl-[acyl-carrier protein] <=> 3-Oxodecanoyl-[acp] + CO2 + Acyl-carrier protein (R04960, EC 2.3.1.179, 2.3.1.41). Catalysed by 3-oxoacyl-[acyl-carrier-protein] synthase I: I35_2833; 3-oxoacyl-[acyl-carrier-protein] synthase II: fabF, I35_7434.
Step 14: 3-Oxodecanoyl-[acp] => (3R)-3-Hydroxydecanoyl-[acyl-carrier protein]. (3R)-3-Hydroxydecanoyl-[acyl-carrier protein] + NADP+ <=> 3-Oxodecanoyl-[acp] + NADPH (R04534, EC 1.1.1.100). Catalysed by 3-oxoacyl-[acyl-carrier protein] reductase: fabG, I35_1323, I35_2312, I35_2453, I35_2549, I35_2825, I35_4463, I35_4536, I35_5486, I35_5833, I35_6475, I35_7164.
Step 15: (3R)-3-Hydroxydecanoyl-[acyl-carrier protein] => trans-Dec-2-enoyl-[acp]. (3R)-3-Hydroxydecanoyl-[acyl-carrier protein] <=> trans-Dec-2-enoyl-[acp] + H2O (R04535, EC 4.2.1.59). Catalysed by 3-hydroxyacyl-[acyl-carrier-protein] dehydratase: fabZ, I35_7438.
Step 16: trans-Dec-2-enoyl-[acp] => Decanoyl-[acp]. Decanoyl-[acp] + NAD+ <=> trans-Dec-2-enoyl-[acp] + NADH + H+ (R04961, EC 1.3.1.9). Catalysed by enoyl-[acyl-carrier protein] reductase / trans-2-enoyl-CoA reductase (NAD+): I35_6544.
Step 17: Decanoyl-[acp] + Malonyl-[acyl-carrier protein] => 3-Oxododecanoyl-[acp]. Decanoyl-[acp] + Malonyl-[acyl-carrier protein] <=> 3-Oxododecanoyl-[acp] + CO2 + Acyl-carrier protein (R04963, EC 2.3.1.179, 2.3.1.41). Catalysed by 3-oxoacyl-[acyl-carrier-protein] synthase I: I35_2833; 3-oxoacyl-[acyl-carrier-protein] synthase II: fabF, I35_7434.
Step 18: 3-Oxododecanoyl-[acp] => (3R)-3-Hydroxydodecanoyl-[acyl-carrier protein]. (3R)-3-Hydroxydodecanoyl-[acyl-carrier protein] + NADP+ <=> 3-Oxododecanoyl-[acp] + NADPH + H+ (R04964, EC 1.1.1.100). Catalysed by 3-oxoacyl-[acyl-carrier protein] reductase: fabG, I35_1323, I35_2312, I35_2453, I35_2549, I35_2825, I35_4463, I35_4536, I35_5486, I35_5833, I35_6475, I35_7164.
Step 19: (3R)-3-Hydroxydodecanoyl-[acyl-carrier protein] => trans-Dodec-2-enoyl-[acp]. (3R)-3-Hydroxydodecanoyl-[acyl-carrier protein] <=> trans-Dodec-2-enoyl-[acp] + H2O (R04965, EC 4.2.1.59). Catalysed by 3-hydroxyacyl-[acyl-carrier-protein] dehydratase: fabZ, I35_7438.
Step 20: trans-Dodec-2-enoyl-[acp] => Dodecanoyl-[acyl-carrier protein]. Dodecanoyl-[acyl-carrier protein] + NAD+ <=> trans-Dodec-2-enoyl-[acp] + NADH + H+ (R04724, EC 1.3.1.9). Catalysed by enoyl-[acyl-carrier protein] reductase / trans-2-enoyl-CoA reductase (NAD+): I35_6544.
Step 21: Dodecanoyl-[acyl-carrier protein] + Malonyl-[acyl-carrier protein] => 3-Oxotetradecanoyl-[acp]. Dodecanoyl-[acyl-carrier protein] + Malonyl-[acyl-carrier protein] <=> 3-Oxotetradecanoyl-[acp] + CO2 + Acyl-carrier protein (R04726, EC 2.3.1.179, 2.3.1.41). Catalysed by 3-oxoacyl-[acyl-carrier-protein] synthase I: I35_2833; 3-oxoacyl-[acyl-carrier-protein] synthase II: fabF, I35_7434.
Step 22: 3-Oxotetradecanoyl-[acp] => (3R)-3-Hydroxytetradecanoyl-[acyl-carrier protein]. (3R)-3-Hydroxytetradecanoyl-[acyl-carrier protein] + NADP+ <=> 3-Oxotetradecanoyl-[acp] + NADPH + H+ (R04566, EC 1.1.1.100). Catalysed by 3-oxoacyl-[acyl-carrier protein] reductase: fabG, I35_1323, I35_2312, I35_2453, I35_2549, I35_2825, I35_4463, I35_4536, I35_5486, I35_5833, I35_6475, I35_7164.
Step 23: (3R)-3-Hydroxytetradecanoyl-[acyl-carrier protein] => trans-Tetradec-2-enoyl-[acp]. (3R)-3-Hydroxytetradecanoyl-[acyl-carrier protein] <=> trans-Tetradec-2-enoyl-[acp] + H2O (R04568, EC 4.2.1.59). Catalysed by 3-hydroxyacyl-[acyl-carrier-protein] dehydratase: fabZ, I35_7438.
Step 24: trans-Tetradec-2-enoyl-[acp] => Tetradecanoyl-[acp]. Tetradecanoyl-[acp] + NAD+ <=> trans-Tetradec-2-enoyl-[acp] + NADH + H+ (R04966, EC 1.3.1.9). Catalysed by enoyl-[acyl-carrier protein] reductase / trans-2-enoyl-CoA reductase (NAD+): I35_6544.
Step 25: Tetradecanoyl-[acp] + Malonyl-[acyl-carrier protein] => 3-Oxohexadecanoyl-[acp]. Tetradecanoyl-[acp] + Malonyl-[acyl-carrier protein] <=> 3-Oxohexadecanoyl-[acp] + CO2 + Acyl-carrier protein (R04968, EC 2.3.1.179, 2.3.1.41). Catalysed by 3-oxoacyl-[acyl-carrier-protein] synthase I: I35_2833; 3-oxoacyl-[acyl-carrier-protein] synthase II: fabF, I35_7434.
Step 26: 3-Oxohexadecanoyl-[acp] => (3R)-3-Hydroxypalmitoyl-[acyl-carrier protein]. (3R)-3-Hydroxypalmitoyl-[acyl-carrier protein] + NADP+ <=> 3-Oxohexadecanoyl-[acp] + NADPH + H+ (R04543, EC 1.1.1.100). Catalysed by 3-oxoacyl-[acyl-carrier protein] reductase: fabG, I35_1323, I35_2312, I35_2453, I35_2549, I35_2825, I35_4463, I35_4536, I35_5486, I35_5833, I35_6475, I35_7164.
Step 27: (3R)-3-Hydroxypalmitoyl-[acyl-carrier protein] => trans-Hexadec-2-enoyl-[acp]. (3R)-3-Hydroxypalmitoyl-[acyl-carrier protein] <=> trans-Hexadec-2-enoyl-[acp] + H2O (R04544, EC 4.2.1.59). Catalysed by 3-hydroxyacyl-[acyl-carrier-protein] dehydratase: fabZ, I35_7438.
Step 28: trans-Hexadec-2-enoyl-[acp] => Hexadecanoyl-[acp]. Hexadecanoyl-[acp] + NAD+ <=> trans-Hexadec-2-enoyl-[acp] + NADH + H+ (R04969, EC 1.3.1.9). Catalysed by enoyl-[acyl-carrier protein] reductase / trans-2-enoyl-CoA reductase (NAD+): I35_6544.

beta-Oxidation (module M00087, complete in this genome)
Step 1: Palmitoyl-CoA => trans-Hexadec-2-enoyl-CoA. Palmitoyl-CoA + FAD <=> trans-Hexadec-2-enoyl-CoA + FADH2 (R01279, EC 1.3.8.7). Catalysed by acyl-CoA dehydrogenase: I35_1633, I35_4125, I35_5197, I35_7019, afcE (I35_7220).
Step 2: trans-Hexadec-2-enoyl-CoA <=> (S)-3-Hydroxyhexadecanoyl-CoA. (S)-3-Hydroxyhexadecanoyl-CoA <=> trans-Hexadec-2-enoyl-CoA + H2O (R04738, EC 4.2.1.17). Catalysed by enoyl-CoA hydratase: paaF (I35_0399).
Step 3: (S)-3-Hydroxyhexadecanoyl-CoA <=> 3-Oxopalmitoyl-CoA. (S)-3-Hydroxyhexadecanoyl-CoA + NAD+ <=> 3-Oxopalmitoyl-CoA + NADH + H+ (R04737, EC 1.1.1.35). Catalysed by 3-hydroxyacyl-CoA dehydrogenase: I35_1900, I35_2783, I35_2949.
Step 4: 3-Oxopalmitoyl-CoA <=> Tetradecanoyl-CoA + Acetyl-CoA. Tetradecanoyl-CoA + Acetyl-CoA <=> CoA + 3-Oxopalmitoyl-CoA (R03991, EC 2.3.1.16). Catalysed by acetyl-CoA acyltransferase: I35_1898, I35_5484, I35_5490, I35_5943, I35_2782.
Step 5: Tetradecanoyl-CoA => trans-Tetradec-2-enoyl-CoA. Tetradecanoyl-CoA + FAD <=> trans-Tetradec-2-enoyl-CoA + FADH2 (R03990, EC 1.3.8.7). Catalysed by acyl-CoA dehydrogenase: I35_1633, I35_4125, I35_5197, I35_7019, afcE.
Step 6: trans-Tetradec-2-enoyl-CoA <=> (S)-3-Hydroxytetradecanoyl-CoA. (S)-3-Hydroxytetradecanoyl-CoA <=> trans-Tetradec-2-enoyl-CoA + H2O (R04740, EC 4.2.1.17). Catalysed by enoyl-CoA hydratase: paaF.
Step 7: (S)-3-Hydroxytetradecanoyl-CoA <=> 3-Oxotetradecanoyl-CoA. (S)-3-Hydroxytetradecanoyl-CoA + NAD+ <=> 3-Oxotetradecanoyl-CoA + NADH (R04739, EC 1.1.1.35). Catalysed by 3-hydroxyacyl-CoA dehydrogenase: I35_1900, I35_2783, I35_2949.
Step 8: 3-Oxotetradecanoyl-CoA <=> Lauroyl-CoA + Acetyl-CoA. Lauroyl-CoA + Acetyl-CoA <=> CoA + 3-Oxotetradecanoyl-CoA (R03858, EC 2.3.1.16). Catalysed by acetyl-CoA acyltransferase: I35_1898, I35_5484, I35_5490, I35_5943, I35_2782.
Step 9: Lauroyl-CoA => 2-trans-Dodecenoyl-CoA. Lauroyl-CoA + FAD <=> 2-trans-Dodecenoyl-CoA + FADH2 (R03857, EC 1.3.8.7). Catalysed by acyl-CoA dehydrogenase: I35_1633, I35_4125, I35_5197, I35_7019, afcE.
Step 10: 2-trans-Dodecenoyl-CoA <=> (S)-3-Hydroxydodecanoyl-CoA. (S)-3-Hydroxydodecanoyl-CoA <=> 2-trans-Dodecenoyl-CoA + H2O (R04170, EC 4.2.1.17). Catalysed by enoyl-CoA hydratase: paaF.
Step 11: (S)-3-Hydroxydodecanoyl-CoA <=> 3-Oxododecanoyl-CoA. (S)-3-Hydroxydodecanoyl-CoA + NAD+ <=> 3-Oxododecanoyl-CoA + NADH + H+ (R04741, EC 1.1.1.35). Catalysed by 3-hydroxyacyl-CoA dehydrogenase: I35_1900, I35_2783, I35_2949.
Step 12: 3-Oxododecanoyl-CoA <=> Decanoyl-CoA + Acetyl-CoA. Decanoyl-CoA + Acetyl-CoA <=> CoA + 3-Oxododecanoyl-CoA (R04742, EC 2.3.1.16). Catalysed by acetyl-CoA acyltransferase: I35_1898, I35_5484, I35_5490, I35_5943, I35_2782.
Step 13: Decanoyl-CoA => trans-Dec-2-enoyl-CoA. Decanoyl-CoA + FAD <=> trans-Dec-2-enoyl-CoA + FADH2 (R04754, EC 1.3.8.7). Catalysed by acyl-CoA dehydrogenase: I35_1633, I35_4125, I35_5197, I35_7019, afcE.
Step 14: trans-Dec-2-enoyl-CoA <=> (S)-Hydroxydecanoyl-CoA. (S)-Hydroxydecanoyl-CoA <=> trans-Dec-2-enoyl-CoA + H2O (R04744, EC 4.2.1.17). Catalysed by enoyl-CoA hydratase: paaF.
Step 15: (S)-Hydroxydecanoyl-CoA <=> 3-Oxodecanoyl-CoA. (S)-Hydroxydecanoyl-CoA + NAD+ <=> 3-Oxodecanoyl-CoA + NADH + H+ (R04743, EC 1.1.1.35). Catalysed by 3-hydroxyacyl-CoA dehydrogenase: I35_1900, I35_2783, I35_2949.
Step 16: 3-Oxodecanoyl-CoA <=> Octanoyl-CoA + Acetyl-CoA. Octanoyl-CoA + Acetyl-CoA <=> CoA + 3-Oxodecanoyl-CoA (R03778, EC 2.3.1.16). Catalysed by acetyl-CoA acyltransferase: I35_1898, I35_5484, I35_5490, I35_5943, I35_2782.
Step 17: Octanoyl-CoA => trans-Oct-2-enoyl-CoA. Octanoyl-CoA + FAD <=> trans-Oct-2-enoyl-CoA + FADH2 (R03777, EC 1.3.8.7). Catalysed by acyl-CoA dehydrogenase: I35_1633, I35_4125, I35_5197, I35_7019, afcE.
Step 18: trans-Oct-2-enoyl-CoA <=> (S)-3-Hydroxyoctanoyl-CoA. (S)-3-Hydroxyoctanoyl-CoA <=> trans-Oct-2-enoyl-CoA + H2O (R04746, EC 4.2.1.17). Catalysed by enoyl-CoA hydratase: paaF.
Step 19: (S)-3-Hydroxyoctanoyl-CoA <=> 3-Oxooctanoyl-CoA. (S)-3-Hydroxyoctanoyl-CoA + NAD+ <=> 3-Oxooctanoyl-CoA + NADH + H+ (R04745, EC 1.1.1.35). Catalysed by 3-hydroxyacyl-CoA dehydrogenase: I35_1900, I35_2783, I35_2949.
Step 20: 3-Oxooctanoyl-CoA <=> Hexanoyl-CoA + Acetyl-CoA. Hexanoyl-CoA + Acetyl-CoA <=> CoA + 3-Oxooctanoyl-CoA (R04747, EC 2.3.1.16). Catalysed by acetyl-CoA acyltransferase: I35_1898, I35_5484, I35_5490, I35_5943, I35_2782.
Step 21: Hexanoyl-CoA => trans-Hex-2-enoyl-CoA. Hexanoyl-CoA + FAD <=> trans-Hex-2-enoyl-CoA + FADH2 (R04751, EC 1.3.8.7). Catalysed by acyl-CoA dehydrogenase: I35_1633, I35_4125, I35_5197, I35_7019, afcE.
Step 22: trans-Hex-2-enoyl-CoA <=> (S)-Hydroxyhexanoyl-CoA. (S)-Hydroxyhexanoyl-CoA <=> trans-Hex-2-enoyl-CoA + H2O (R04749, EC 4.2.1.17). Catalysed by enoyl-CoA hydratase: paaF.
Step 23: (S)-Hydroxyhexanoyl-CoA <=> 3-Oxohexanoyl-CoA. (S)-Hydroxyhexanoyl-CoA + NAD+ <=> 3-Oxohexanoyl-CoA + NADH + H+ (R04748, EC 1.1.1.35). Catalysed by 3-hydroxyacyl-CoA dehydrogenase: I35_1900, I35_2783, I35_2949.
Step 24: 3-Oxohexanoyl-CoA <=> Butanoyl-CoA + Acetyl-CoA. Acetyl-CoA + Butanoyl-CoA <=> CoA + 3-Oxohexanoyl-CoA (R01177, EC 2.3.1.16, 2.3.1.9). Catalysed by acetyl-CoA C-acetyltransferase: I35_1780, I35_1898, I35_2839, I35_5484, I35_5490, I35_5943, bktB (I35_7773), I35_7860; acetyl-CoA acyltransferase: I35_1898, I35_5484, I35_5490, I35_5943, I35_2782.
Step 25: Butanoyl-CoA <=> Crotonoyl-CoA. Butanoyl-CoA + FAD <=> FADH2 + Crotonoyl-CoA (R01175, EC 1.3.8.7). Catalysed by acyl-CoA dehydrogenase: I35_1633, I35_4125, I35_5197, I35_7019, afcE.
Step 26: Crotonoyl-CoA <=> (S)-3-Hydroxybutanoyl-CoA. (S)-3-Hydroxybutanoyl-CoA <=> Crotonoyl-CoA + H2O (R03026, EC 4.2.1.17). Catalysed by enoyl-CoA hydratase: paaF.
Step 27: (S)-3-Hydroxybutanoyl-CoA <=> Acetoacetyl-CoA. (S)-3-Hydroxybutanoyl-CoA + NAD+ <=> Acetoacetyl-CoA + NADH + H+ (R01975, EC 1.1.1.35). Catalysed by 3-hydroxyacyl-CoA dehydrogenase: I35_1900, I35_2783, I35_2949.
Step 28: Acetoacetyl-CoA <=> Acetyl-CoA. 2 Acetyl-CoA <=> CoA + Acetoacetyl-CoA (R00238, EC 2.3.1.16, 2.3.1.9). Catalysed by acetyl-CoA C-acetyltransferase: I35_1780, I35_1898, I35_2839, I35_5484, I35_5490, I35_5943, bktB, I35_7860; acetyl-CoA acyltransferase: I35_1898, I35_5484, I35_5490, I35_5943, I35_2782.

Fatty acid biosynthesis, initiation (module M00082, complete in this genome)
Step 1: Acetyl-CoA => Malonyl-CoA. ATP + Acetyl-CoA + HCO3- <=> ADP + Orthophosphate + Malonyl-CoA (R00742, EC 6.4.1.2). Catalysed by acetyl-CoA carboxylase, biotin carboxylase subunit: accC (I35_0454), accC (I35_3005); acetyl-CoA carboxylase carboxyl transferase subunit alpha: accA (I35_2076); acetyl-CoA carboxylase carboxyl transferase subunit beta: accD (I35_4916); acetyl-CoA carboxylase biotin carboxyl carrier protein: accB (I35_0455), I35_3004.
Step 2: Malonyl-CoA => Malonyl-[acyl-carrier protein]. Malonyl-CoA + Acyl-carrier protein <=> CoA + Malonyl-[acyl-carrier protein] (R01626, EC 2.3.1.39). Catalysed by [acyl-carrier-protein] S-malonyltransferase: fabD (I35_0990), I35_1159.
Step 3: From the substrate of step 1: Acetyl-CoA => Acetyl-[acyl-carrier protein]. Reaction R01624. No gene is listed for this step.
Step 4: Acetyl-[acyl-carrier protein] + Malonyl-[acyl-carrier protein] => Acetoacetyl-[acp]. Reaction R04355 (I35_2833, fabF, I35_7434), as in step 1 of module M00083.
- Alternative to steps 3-4: Acetyl-CoA + Malonyl-[acyl-carrier protein] => Acetoacetyl-[acp]. Acetyl-CoA + Malonyl-[acyl-carrier protein] <=> Acetoacetyl-[acp] + CoA + CO2 (R10707, EC 2.3.1.180). Catalysed by 3-oxoacyl-[acyl-carrier-protein] synthase III: fabH (I35_0989).

Further reactions
- Hexadecanoic acid => Palmitoyl-CoA. ATP + Hexadecanoic acid + CoA <=> AMP + Palmitoyl-CoA + Diphosphate (R01280, EC 6.2.1.3). Catalysed by long-chain-fatty-acid---CoA ligase: fadD (I35_0401), I35_1439, I35_2629, I35_5962, I35_7779.
- Hexadecanoyl-[acp] => 3-Oxostearoyl-[acp]. Hexadecanoyl-[acp] + Malonyl-[acyl-carrier protein] <=> 3-Oxostearoyl-[acp] + Acyl-carrier protein + CO2 (R07762, EC 2.3.1.179, 2.3.1.41). Catalysed by 3-oxoacyl-[acyl-carrier-protein] synthase I: I35_2833; 3-oxoacyl-[acyl-carrier-protein] synthase II: fabF, I35_7434.
- 3-Oxostearoyl-[acp] => (3R)-3-Hydroxyoctadecanoyl-[acyl-carrier protein]. 3-Oxostearoyl-[acp] + NADPH + H+ <=> (3R)-3-Hydroxyoctadecanoyl-[acyl-carrier protein] + NADP+ (R07763, EC 1.1.1.100). Catalysed by 3-oxoacyl-[acyl-carrier protein] reductase: fabG, I35_1323, I35_2312, I35_2453, I35_2549, I35_2825, I35_4463, I35_4536, I35_5486, I35_5833, I35_6475, I35_7164.
- (3R)-3-Hydroxyoctadecanoyl-[acyl-carrier protein] => (2E)-Octadecenoyl-[acp]. (3R)-3-Hydroxyoctadecanoyl-[acyl-carrier protein] <=> (2E)-Octadecenoyl-[acp] + H2O (R07764, EC 2.3.1.-, 4.2.1.-). Catalysed by 3-hydroxyacyl-[acyl-carrier-protein] dehydratase: fabZ, I35_7438.
- Links Stearoyl-CoA and Oleoyl-CoA. Stearoyl-CoA + 2 Ferrocytochrome b5 + Oxygen + 2 H+ <=> Oleoyl-CoA + 2 Ferricytochrome b5 + 2 H2O (R02222, EC 1.14.19.1). Catalysed by stearoyl-CoA desaturase (Delta-9 desaturase): Fatty acid desaturase (I35_2578).

Modules complete in this genome
- beta-Oxidation, acyl-CoA synthesis (M00086)
- Fatty acid biosynthesis, initiation (M00082)
- Fatty acid biosynthesis, elongation (M00083)
- beta-Oxidation (M00087)

Related pathways
- Citrate cycle (TCA cycle)
